ROS defense in Homo sapiens
Subsystem of S1SBMLmodel (Benjamin-Reyes-S/MitoCore-curation-workflow), a genome-scale metabolic model of Homo sapiens. It holds 6 reactions and 5 genes.

- 2 H [mitochondrion] + 2 O2.- [mitochondrion] + 6.94444e-09 Pseudo-metabolite of protein ENSG00000142168 [sMOMENT] + 1.10667e-07 prot_pool pseudometabolite for unmeasured proteins [autoPACMEN] -> Oxygen [mitochondrion] + Hydrogen peroxide [mitochondrion] + arm reaction metabolite for splitting of SPODMm [sMOMENT]. SPODMm 2 O2.- + 2 H+ --> H2O2 + Oxygen (EC 1.15.1.1), encoded by SOD1.
- 2 H [mitochondrion] + 2 O2.- [mitochondrion] + 6.94444e-09 Pseudo-metabolite of protein ENSG00000112096 [sMOMENT] + 1.71875e-07 prot_pool pseudometabolite for unmeasured proteins [autoPACMEN] -> Oxygen [mitochondrion] + Hydrogen peroxide [mitochondrion] + arm reaction metabolite for splitting of SPODMm [sMOMENT]. SPODMm 2 O2.- + 2 H+ --> H2O2 + Oxygen (EC 1.15.1.1), encoded by SOD2.
- Hydrogen peroxide [cytosol] + 2 Glutathione [cytosol] + 0.00011528 prot_pool pseudometabolite for unmeasured proteins [autoPACMEN] -> 2 H2O [cytosol] + Glutathione disulfide [cytosol]. GTHP H2O2 + 2 Glutathione --> Glutathione disulfide + 2 H2O (EC 1.11.1.9), encoded by GPX2.
- H [cytosol] + NADPH [cytosol] + Glutathione disulfide [cytosol] + 6.22262e-06 Pseudo-metabolite of protein ENSG00000104687 [sMOMENT] + 0.000350066 prot_pool pseudometabolite for unmeasured proteins [autoPACMEN] -> NADP [cytosol] + 2 Glutathione [cytosol]. GTHO Glutathione disulfide + NADPH + H+ --> 2 Glutathione + NADP+ (EC 1.8.1.7), encoded by GSR.
- Hydrogen peroxide [mitochondrion] + 2 Glutathione [mitochondrion] + 5.251e-06 Pseudo-metabolite of protein ENSG00000233276 [sMOMENT] + 0.000115984 prot_pool pseudometabolite for unmeasured proteins [autoPACMEN] -> 2 H2O [mitochondrion] + Glutathione disulfide [mitochondrion]. GTHPm H2O2 + 2 Glutathione --> Glutathione disulfide + 2 H2O (EC 1.11.1.9), encoded by GPX1.
- H [mitochondrion] + NADPH [mitochondrion] + Glutathione disulfide [mitochondrion] + 6.22262e-06 Pseudo-metabolite of protein ENSG00000104687 [sMOMENT] + 0.000350066 prot_pool pseudometabolite for unmeasured proteins [autoPACMEN] -> NADP [mitochondrion] + 2 Glutathione [mitochondrion]. GTHOm Glutathione disulfide + NADPH + H+ --> 2 Glutathione + NADP+ (EC 1.8.1.7), encoded by GSR.

Genes: GPX2, SOD1, SOD2, GPX1, GSR